Path2Models BMID000000141269: Tyrosine metabolism
Organism: Polymorphum gilvum (strain LMG 25793 / CGMCC 1.9160 / SL003B-26A1)
24 reactions and 36 genes.
The model assigns no subsystems; reactions are grouped by the KEGG pathway of their KEGG reaction, so a group may be only a fragment of its pathway. Arrows are two-way because the pipeline did not curate directions.

reaction | equation | compartment | EC | gene rule | PMID
Succinate-semialdehyde:NADP+ oxidoreductase | 2 H(+) + succinate(2-) + NADPH <-> 4-oxobutanoate + H2O + NADP(+) | intracellular | 1.2.1.16, 1.2.1.79 | SL003B_0719 or SL003B_1037 or SL003B_2799 or MetaCyc_GJ0L_735_MONOMER or MetaCyc_GJ0L_1055_MONOMER or MetaCyc_GJ0L_2571_MONOMER | -
5-carboxymethyl-2-hydroxymuconic-semialdehyde:NADP+ oxidoreductase | H(+) + H(+) + (3E)-5-oxopent-3-ene-1,2,5-tricarboxylate + NADPH <-> 5-Carboxymethyl-2-hydroxymuconic semialdehyde + H2O + NADP(+) | intracellular | 1.1.1.312, 1.2.1.45 | SL003B_1979 | -
3,4-Dihydroxyphenylacetate:oxygen 2,3-oxidoreductase (decyclizing) | H(+) + 5-Carboxymethyl-2-hydroxymuconic semialdehyde <-> dioxygen + (3,4-dihydroxyphenyl)acetate | intracellular | 1.13.11.15 | SL003B_1978 or MetaCyc_GJ0L_2006_MONOMER | -
4-Hydroxyphenylpyruvate:oxygen oxidoreductase (hydroxylating,decarboxylating) | CO(2) + homogentisate <-> 3-(4-hydroxyphenyl)pyruvate + dioxygen | intracellular | 1.13.11.27 | SL003B_0756 or SL003B_2504 or MetaCyc_GJ0L_772_MONOMER or MetaCyc_GJ0L_2543_MONOMER | -
L-tyrosine:2-oxoglutarate aminotransferase | 2-oxoglutarate + L-tyrosine zwitterion <-> 3-(4-hydroxyphenyl)pyruvate + L-glutamate | intracellular | 2.6.1.1, 2.6.1.5, 2.6.1.57, 2.6.1.9 | SL003B_1249 or SL003B_0213 | -
L-Tyrosine:oxygen oxidoreductase (deaminating) | H(+) + H2O + dioxygen + L-tyrosine zwitterion <-> H(+) + NH4(+) + 3-(4-hydroxyphenyl)pyruvate + hydrogen peroxide | intracellular | 1.4.3.2 | SL003B_0213 or SL003B_1249 | -
L-tyrosine:pyruvate aminotransferase | pyruvate + L-tyrosine zwitterion <-> 3-(4-hydroxyphenyl)pyruvate + L-alanine zwitterion | intracellular | 2.6.1.58 | SL003B_0213 or SL003B_1249 | -
Gentisate:oxygen 1,2-oxidoreductase (decyclizing) | H(+) + 3-maleylpyruvate <-> dioxygen + 2,5-dihydroxybenzoate | intracellular | 1.13.11.4 | SL003B_4104 | -
Homogentisate:oxygen 1,2-oxidoreductase (decyclizing) | H(+) + 4-maleylacetoacetate <-> homogentisate + dioxygen | intracellular | 1.13.11.5 | SL003B_3062 or MetaCyc_GJ0L_3105_MONOMER | -
5-carboxymethyl-2-hydroxymuconic-semialdehyde:NAD+ oxidoreductase | 2 H(+) + NADH(2-) + (3E)-5-oxopent-3-ene-1,2,5-tricarboxylate <-> 5-Carboxymethyl-2-hydroxymuconic semialdehyde + H2O + NAD(+) | intracellular | 1.1.1.312, 1.2.1.45, 1.2.1.60 | SL003B_1979 or MetaCyc_GJ0L_2007_MONOMER | -
Succinate-semialdehyde:NAD+ oxidoreductase | 2 H(+) + NADH(2-) + succinate(2-) <-> 4-oxobutanoate + H2O + NAD(+) | intracellular | 1.2.1.16, 1.2.1.24 | SL003B_0719 or SL003B_1037 or SL003B_2799 | -
3,4-dihydroxyphenylethyleneglycol:NAD+ oxidoreductase | 3,4-dihydroxyphenylethyleneglycol + NAD(+) <-> H(+) + NADH(2-) + 3,4-dihydroxymandelaldehyde | intracellular | 1.1.1.1 | SL003B_1013 or MetaCyc_GJ0L_1122_MONOMER | -
4-Hydroxyphenylethanol:NAD+ oxidoreductase | H(+) + NADH(2-) + (4-hydroxyphenyl)acetaldehyde <-> 2-(4-hydroxyphenyl)ethanol + NAD(+) | intracellular | 1.1.1.1, 1.1.1.90 | MetaCyc_GJ0L_1122_MONOMER | -
4-hydroxy-2-oxo-heptandioate succinate semialdehyde-lyase (pyruvate-forming) | 4-oxobutanoate + pyruvate <-> 4-hydroxy-2-ketopimelate | intracellular | 4.1.2.-, 4.1.2.n4 | SL003B_1584 or MetaCyc_GJ0L_2199_MONOMER | -
R04895 | 2-oxohept-3-enedioate + H2O <-> 4-hydroxy-2-ketopimelate | intracellular | 4.2.1.- | SL003B_1975 or MetaCyc_GJ0L_2003_MONOMER or MetaCyc_GJ0L_2004_MONOMER | -
R04131 | H2O + 2-Oxohept-3-enedioate <-> 4-hydroxy-2-ketopimelate | intracellular | 4.2.1.- | SL003B_1975 | -
3,4-Dihydroxy-L-phenylalanine carboxy-lyase | H(+) + L-dopa zwitterion <-> CO(2) + dopamine | intracellular | 4.1.1.25, 4.1.1.28 | SL003B_3591 | -
L-tyrosine carboxy-lyase (tyramine-forming) | H(+) + L-tyrosine zwitterion <-> CO(2) + tyramine | intracellular | 4.1.1.25, 4.1.1.28 | SL003B_3591 | -
3-Maleylpyruvate cis-trans-isomerase | 3-maleylpyruvate <-> 3-fumarylpyruvate | intracellular | 5.2.1.2, 5.2.1.4 | SL003B_4090 | -
3-fumarylpyruvate fumarylhydrolase | H2O + 3-fumarylpyruvate <-> H(+) + pyruvate + fumarate(2-) | intracellular | 3.7.1.-, 3.7.1.20, 3.7.1.5 | SL003B_4091 | -
4-fumarylacetoacetate fumarylhydrolase | H2O + 4-fumarylacetoacetate(2-) <-> H(+) + acetoacetate + fumarate(2-) | intracellular | 3.7.1.2 | SL003B_3061 or MetaCyc_GJ0L_1502_MONOMER or MetaCyc_GJ0L_3104_MONOMER | -
4-Maleylacetoacetate cis-trans-isomerase | 4-maleylacetoacetate <-> 4-fumarylacetoacetate(2-) | intracellular | 5.2.1.2 | SL003B_4164 or MetaCyc_GJ0L_4212_MONOMER | -
R04777 | H(+) + CoA + p-Hydroxyphenylacetylglycine <-> glycine + 4-Hydroxyphenylacetyl-CoA | intracellular | 2.3.1.- | SL003B_1877 | -
5-Carboxymethyl-2-hydroxymuconate delta2,delta4-2-oxo,delta3-isomerase | (3E)-5-oxopent-3-ene-1,2,5-tricarboxylate <-> 5-Carboxy-2-oxohept-3-enedioate | intracellular | 5.3.3.10 | SL003B_1980 | -

Genes: SL003B_0756, SL003B_2504, MetaCyc_GJ0L_772_MONOMER, MetaCyc_GJ0L_2543_MONOMER, SL003B_0719, SL003B_1037, SL003B_2799, MetaCyc_GJ0L_735_MONOMER, MetaCyc_GJ0L_1055_MONOMER, MetaCyc_GJ0L_2571_MONOMER, SL003B_1013, MetaCyc_GJ0L_1122_MONOMER, SL003B_3591, SL003B_4090, SL003B_4104, SL003B_4164, MetaCyc_GJ0L_4212_MONOMER, SL003B_3062, MetaCyc_GJ0L_3105_MONOMER, SL003B_1978, MetaCyc_GJ0L_2006_MONOMER, SL003B_1249, SL003B_0213, SL003B_1877, SL003B_1980, SL003B_1975, MetaCyc_GJ0L_2003_MONOMER, MetaCyc_GJ0L_2004_MONOMER, SL003B_1584, MetaCyc_GJ0L_2199_MONOMER, SL003B_1979, MetaCyc_GJ0L_2007_MONOMER, SL003B_3061, MetaCyc_GJ0L_1502_MONOMER, MetaCyc_GJ0L_3104_MONOMER, SL003B_4091